Pathway: Riboflavin metabolism - Agathobacter rectalis M104/1
KEGG pathway era00740
Organism: Agathobacter rectalis M104/1 (Prokaryotes > Bacteria > Clostridia > Agathobacter)
Genes are placed on KEGG's reference pathway by orthology. The organism may not use every step.
Class: Metabolism > Metabolism of cofactors and vitamins

Riboflavin biosynthesis, plants and bacteria, GTP => riboflavin/FMN/FAD (module M00125, partly present)
1. GTP => 2,5-Diamino-6-(5-phospho-D-ribosylamino)pyrimidin-4(3H)-one. GTP + 4 H2O <=> Formate + 2,5-Diamino-6-(5-phospho-D-ribosylamino)pyrimidin-4(3H)-one + 2 Orthophosphate (R00425, EC 3.5.4.25). Catalysed by 3,4-dihydroxy 2-butanone 4-phosphate synthase / GTP cyclohydrolase II: ERE_13210.
2. 2,5-Diamino-6-(5-phospho-D-ribosylamino)pyrimidin-4(3H)-one => 5-Amino-6-(5'-phosphoribosylamino)uracil. 2,5-Diamino-6-(5-phospho-D-ribosylamino)pyrimidin-4(3H)-one + H2O <=> 5-Amino-6-(5'-phosphoribosylamino)uracil + Ammonia (R03459, EC 3.5.4.26). Catalysed by diaminohydroxyphosphoribosylaminopyrimidine deaminase / 5-amino-6-(5-phosphoribosylamino)uracil reductase: ERE_13230.
3. 5-Amino-6-(5'-phosphoribosylamino)uracil => 5-Amino-6-(5'-phospho-D-ribitylamino)uracil. 5-Amino-6-(5'-phospho-D-ribitylamino)uracil + NADP+ <=> 5-Amino-6-(5'-phosphoribosylamino)uracil + NADPH + H+ (R03458, EC 1.1.1.193). Catalysed by diaminohydroxyphosphoribosylaminopyrimidine deaminase / 5-amino-6-(5-phosphoribosylamino)uracil reductase: ERE_13230.
4. 5-Amino-6-(5'-phospho-D-ribitylamino)uracil => 5-Amino-6-(1-D-ribitylamino)uracil. Reaction R07280. No gene is listed for this step.
5. New starting compound: D-Ribulose 5-phosphate => L-3,4-Dihydroxybutan-2-one 4-phosphate. D-Ribulose 5-phosphate <=> L-3,4-Dihydroxybutan-2-one 4-phosphate + Formate (R07281, EC 4.1.99.12). Catalysed by 3,4-dihydroxy 2-butanone 4-phosphate synthase / GTP cyclohydrolase II: ERE_13210.
6. 5-Amino-6-(1-D-ribitylamino)uracil + L-3,4-Dihydroxybutan-2-one 4-phosphate => 6,7-Dimethyl-8-(D-ribityl)lumazine. 5-Amino-6-(1-D-ribitylamino)uracil + L-3,4-Dihydroxybutan-2-one 4-phosphate <=> 6,7-Dimethyl-8-(D-ribityl)lumazine + 2 H2O + Orthophosphate (R04457, EC 2.5.1.78). Catalysed by 6,7-dimethyl-8-ribityllumazine synthase: ERE_13200.
7. 6,7-Dimethyl-8-(D-ribityl)lumazine => Riboflavin. 2 6,7-Dimethyl-8-(D-ribityl)lumazine <=> Riboflavin + 5-Amino-6-(1-D-ribitylamino)uracil (R00066, EC 2.5.1.9). Catalysed by riboflavin synthase: ERE_13220.
8. Riboflavin => FMN. ATP + Riboflavin <=> ADP + FMN (R00549, EC 2.7.1.26). Catalysed by riboflavin kinase / FMN adenylyltransferase: ERE_29510.
9. FMN => FAD. ATP + FMN <=> Diphosphate + FAD (R00161, EC 2.7.7.2). Catalysed by riboflavin kinase / FMN adenylyltransferase: ERE_29510.

Further reactions
* Dimethylallyl diphosphate => Dimethylallyl phosphate. Dimethylallyl diphosphate + H2O <=> Dimethylallyl phosphate + Orthophosphate (R12896, EC 3.6.1.-). Catalysed by ADP-ribose diphosphatase: ERE_30940.
